AGORA2 Staphylococcus aureus subsp aureus N315: Aminosugar metabolism
Organism: Staphylococcus aureus subsp aureus N315
13 reactions and 16 genes.

- N-acetylneuraminate -> N-acetyl-D-mannosamine + Pyruvate in the cytosol. N-Acetylneuraminate lyase (EC 4.1.3.3), encoded by SA_RS01755.
- N-acetyl-D-mannosamine + ATP -> N-acetyl-D-mannosamine 6-phosphate(2-) + ADP + H+ in the cytosol. N-Acetyl-D-Mannosamine Kinase (EC 2.7.1.60), encoded by SA_RS01760.
- N-acetyl-D-mannosamine 6-phosphate(2-) <-> N-acetyl-D-glucosamine 6-phosphate(2-) in the cytosol. N-acetylmannosamine 6-phosphate epimerase (EC 5.1.3.9), encoded by SA_RS01770.
- N-acetyl-D-glucosamine 6-phosphate(2-) + H2O -> Acetate + D-Glucosamine 6-phosphate in the cytosol. N-Acetylglucosamine-6-Phosphate Deacetylase (EC 3.5.1.25), encoded by SA_RS03745.
- D-Glucosamine 6-phosphate + H2O -> D-Fructose 6-phosphate + Ammonium in the cytosol. Glucosamine-6-Phosphate Deaminase (EC 3.5.99.6), encoded by SA_RS03065.
- D-Fructose 6-phosphate + L-glutamine -> D-Glucosamine 6-phosphate + L-glutamate in the cytosol. Glutamine-Fructose-6-Phosphate Transaminase (EC 2.6.1.16), encoded by 158879.11.2118.peg.
- H2O + UDP-N-acetyl-alpha-D-glucosamine(2-) <-> N-acetyl-D-mannosamine + H+ + UDP in the cytosol. UDP-N-acetyl-D-glucosamine 2-epimerase (Hydrolysis) (EC 3.2.1.183, 5.1.3.14, 5.1.3.7), encoded by SA_RS00920 or SA_RS00965 or SA_RS11005.
- N-Acetyl-D-glucosamine 1-phosphate + H+ + UTP -> Diphosphate + UDP-N-acetyl-alpha-D-glucosamine(2-) in the cytosol. UDP-N-Acetylglucosamine Diphosphorylase (EC 2.7.7.23), encoded by 158879.11.482_5_4.peg.
- UDP-N-acetyl-alpha-D-glucosamine(2-) <-> UDP-N-acetyl-D-mannosamine in the cytosol. UDP-N-acetylglucosamine 2-epimerase (EC 5.1.3.14), encoded by SA_RS00920 or SA_RS00965 or SA_RS11005.
- UDP-N-acetyl-D-mannosamine + Undecaprenyl diphospho N-acetyl-glucosamine <-> N-Acetyl-beta-D-mannosaminyl-1,4-N-acetyl-D- glucosaminyldiphosphoundecaprenol + H+ + UDP in the cytosol. beta-1,4-N-acetylmannosaminyltransferase (EC 2.4.1.187), encoded by SA_RS03405.
- H2O + 2 NAD+ + UDP-N-acetyl-D-mannosamine -> 3 H+ + 2 NADH + UDP-N-acetyl-D-mannosaminouronate in the cytosol. UDP-N-acetyl-D-mannosamine oxidoreductase (EC 1.1.1.336), encoded by SA_RS00960.
- UDP-N-acetyl-alpha-D-glucosamine(2-) <-> UDP-N-acetyl-D-galactosamine(2-) in the cytosol. UDP-N-Acetylglucosamine 4-Epimerase (EC 5.1.3.7), encoded by SA_RS00780 or SA_RS00955.
- Phosphoenolpyruvate + UDP-N-acetyl-alpha-D-glucosamine(2-) <-> phosphate + UDP-N-acetyl-3-O-(1-carboxyvinyl)-D-glucosamine in the cytosol. UDP-N-acetylglucosamine 1-carboxyvinyltransferase (EC 2.5.1.7), encoded by SA_RS11070 or SA_RS10945.

Genes: SA_RS01755, SA_RS03745, SA_RS01770, SA_RS01760, SA_RS03065, 158879.11.2118.peg, SA_RS03405, SA_RS00960, SA_RS00920, SA_RS00965, SA_RS11005, SA_RS00780, SA_RS00955, SA_RS11070, SA_RS10945, 158879.11.482_5_4.peg